SRR9220455.asm1 (Gibbons-Lab/2021_microbiome_course_data): Oxidoreduction of electron transfer metabolites
Organism: an organism or community that the file does not name
3 reactions and 5 genes.
The model file names no subsystems; reactions are grouped by the subsystem or pathway that their identifiers have in BiGG, VMH, KEGG or MetaCyc, so a group may be only a fragment of its pathway.

reaction | equation | compartment | EC | gene rule | PMID
FDH6r: FORMATE-DEHYDROGENASE-NADP+-RXN | Formate + NADP+ => CO2 + NADPH | cytosol | - | k141_26_23 or k141_28_382 | -
NADH6: NADH dehydrogenase (ubiquinone-8 & 3.5 protons) | 4.5 H+ [cytosol] + NADH [cytosol] + Ubiquinone-8 [cytosol] => 3.5 H+ [extracellular space] + NAD+ [cytosol] + Ubiquinol-8 [cytosol] | several | 1.6.5.3 | k141_102_33 | -
SSCOARy: Succinyl-coA reductase (NADPH) | H+ + NADPH + Succinyl-CoA <=> CoA + NADP+ + Succinic semialdehyde | cytosol | 1.2.1.76 | k141_22_74 or k141_65_507 | -

Genes: k141_26_23, k141_28_382, k141_102_33, k141_22_74, k141_65_507